Koduru2022 - Lactobacillus plantarum WCFS1  (SizheQiu/LbPtEPS): Phenylalanine, tyrosine and tryptophan biosynthesis
Organism: Lactiplantibacillus plantarum WCFS1
33 reactions and 32 genes.

- D-Erythrose 4-phosphate + H2O + Phosphoenolpyruvate => 2-Dehydro-3-deoxy-D-arabino-heptonate 7-phosphate + Phosphate in the cytoplasm. 3-deoxy-D-arabino-heptulosonate 7-phosphate synthetase (EC 2.5.1.54), encoded by COBRAProtein164.
- 2-Dehydro-3-deoxy-D-arabino-heptonate 7-phosphate => 3-Dehydroquinate + Phosphate in the cytoplasm. 3-dehydroquinate synthase (EC 4.2.3.4), encoded by COBRAProtein268.
- 3-Dehydroquinate <=> 3-Dehydroshikimate + H2O in the cytoplasm. 3-dehydroquinate dehydratase (EC 4.2.1.10), encoded by COBRAProtein266 or COBRAProtein267.
- 3-Dehydroshikimate + H+ + NADPH <=> NADP+ + Shikimate in the cytoplasm. shikimate dehdrogenase (EC 1.1.1.25), encoded by COBRAProtein739 or COBRAProtein741 or COBRAProtein742 or COBRAProtein740.
- ATP + Shikimate => ADP + H+ + Shikimate 5-phosphate in the cytoplasm. shikimate kinase (EC 2.7.1.71), encoded by COBRAProtein743.
- Phosphoenolpyruvate + Shikimate 5-phosphate <=> 5-O-(1-Carboxyvinyl)-3-phosphoshikimate + Phosphate in the cytoplasm. 3-phosphoshikimate 1-carboxyvinyltransferase (EC 2.5.1.19), encoded by COBRAProtein676.
- 5-O-(1-Carboxyvinyl)-3-phosphoshikimate => Chorismate + Phosphate in the cytoplasm. chorismate synthase (EC 4.2.3.5), encoded by COBRAProtein165.
- Chorismate + L-Glutamine => Anthranilate + L-Glutamate + H+ + Pyruvate in the cytoplasm. anthranilate synthase (EC 4.1.3.27), encoded by COBRAProtein97 and COBRAProtein98.
- Anthranilate + 5-Phospho-alpha-D-ribose 1-diphosphate => Diphosphate + N-(5-Phospho-D-ribosyl)anthranilate in the cytoplasm. anthranilate phosphoribosyltransferase (EC 2.4.2.18), encoded by COBRAProtein96.
- N-(5-Phospho-D-ribosyl)anthranilate <=> 1-(2-Carboxyphenylamino)-1-deoxy-D-ribulose 5-phosphate in the cytoplasm. phosphoribosylanthranilate isomerase (EC 5.3.1.24), encoded by COBRAProtein664.
- 1-(2-Carboxyphenylamino)-1-deoxy-D-ribulose 5-phosphate + H+ => C-(3-Indolyl)-glycerol 3-phosphate + CO2 + H2O in the cytoplasm. indole-3-glycerol-phosphate synthase (EC 4.1.1.48), encoded by COBRAProtein451.
- C-(3-Indolyl)-glycerol 3-phosphate <=> Glyceraldehyde 3-phosphate + Indole in the cytoplasm. indole-3-glycerol-phosphate lyase (EC 4.2.1.20), encoded by COBRAProtein827 and COBRAProtein828.
- Indole + L-Serine => H2O + L-Tryptophan in the cytoplasm. tryptophan synthase subunit beta (EC 4.2.1.20), encoded by COBRAProtein827 and COBRAProtein828.
- Indolepyruvate + L-Phenylalanine <=> Phenylpyruvate + L-Tryptophan in the cytoplasm. aromatic amino acid aminotransferase phenylalanine (EC 2.6.1.58), encoded by COBRAProtein446.
- 2-Oxoglutarate + L-Phenylalanine <=> L-Glutamate + Phenylpyruvate in the cytoplasm. phenylalanine transaminase (EC 2.6.1.58), encoded by COBRAProtein85 or COBRAProtein86 or COBRAProtein120 or COBRAProtein446.
- 2-Oxoglutarate + L-Tyrosine <=> 3-(4-Hydroxyphenyl)pyruvate + L-Glutamate in the cytoplasm. tyrosine transaminase (EC 2.6.1.5), encoded by COBRAProtein446.
- 4-Methyl-2-oxopentanoate + L-Tyrosine <=> 3-(4-Hydroxyphenyl)pyruvate + L-Leucine in the cytoplasm. aromatic amino acid aminotransferase tyrosine (EC 2.6.1.5), encoded by COBRAProtein668.
- (S)-3-Methyl-2-oxopentanoate + L-Tyrosine <=> 3-(4-Hydroxyphenyl)pyruvate + L-Isoleucine in the cytoplasm. aromatic amino acid aminotransferase tyrosine (EC 2.6.1.5), encoded by COBRAProtein666.
- Indolepyruvate + L-Tyrosine <=> 3-(4-Hydroxyphenyl)pyruvate + L-Tryptophan in the cytoplasm. aromatic amino acid aminotransferase tyrosine (EC 2.6.1.5), encoded by COBRAProtein449.
- Phenylpyruvate + L-Tyrosine <=> 3-(4-Hydroxyphenyl)pyruvate + L-Phenylalanine in the cytoplasm. aromatic amino acid aminotransferase tyrosine (EC 2.6.1.5), encoded by COBRAProtein781.
- 4-Methyl-2-oxopentanoate + L-Phenylalanine <=> L-Leucine + Phenylpyruvate in the cytoplasm. aromatic amino acid aminotransferase phenylalanine (EC 2.6.1.58), encoded by COBRAProtein446.
- 4-Methyl-2-oxopentanoate + L-Tryptophan <=> Indolepyruvate + L-Leucine in the cytoplasm. aromatic amino acid aminotransferase tryptophan (EC 2.6.1.27), encoded by COBRAProtein85 or COBRAProtein120 or COBRAProtein446.
- (S)-3-Methyl-2-oxopentanoate + L-Tryptophan <=> L-Isoleucine + Indolepyruvate in the cytoplasm. aromatic amino acid aminotransferase tryptophan (EC 2.6.1.27), encoded by COBRAProtein85 or COBRAProtein120 or COBRAProtein446.
- (S)-3-Methyl-2-oxopentanoate + L-Phenylalanine <=> L-Isoleucine + Phenylpyruvate in the cytoplasm. aromatic amino acid aminotransferase phenylalanine (EC 2.6.1.58), encoded by COBRAProtein446.
- H+ + Phenylpyruvate => CO2 + Phenylacetaldehyde in the cytoplasm. Phenylpyruvate decarboxylase (EC 4.1.1.43), encoded by COBRAProtein173.
- O2 + Phenylpyruvate => Benzaldehyde + H+ + Oxalate in the cytoplasm. phenylpyruvate oxidation (chemical), no gene assigned.
- L-Glutamate + keto-Phenylpyruvate <=> 2-Oxoglutarate + L-Phenylalanine in the cytoplasm. aromatic amino acid aminotransferase (EC 2.6.1.57), encoded by COBRAProtein860 or COBRAProtein85.
- Chorismate => Prephenate in the cytoplasm. chorismate mutase (EC 5.4.99.5), encoded by COBRAProtein164.
- H+ + Prephenate => CO2 + H2O + Phenylpyruvate in the cytoplasm. Prephenate dehydratase (EC 4.2.1.51), encoded by COBRAProtein637.
- NAD+ + Prephenate => 3-(4-Hydroxyphenyl)pyruvate + CO2 + NADH in the cytoplasm. prephenate dehydrogenase (EC 1.3.1.12), encoded by COBRAProtein660.
- 3-Dehydroshikimate + H+ + NADH => NAD+ + Shikimate in the cytoplasm. shikimate:NAD+ 3-oxidoreductase (EC 1.1.1.282), encoded by COBRAProtein739.
- H2O + Indole 3 acetamide => Indole 3 acetate + Ammonium in the cytoplasm. Indole 3 acetamide amidohydrolase (EC 3.5.1.4), encoded by COBRAProtein836.
- H2O + 2-Oxopent-4-enoate <=> 4-Hydroxy-2-oxopentanoate in the cytoplasm. 2-keto-4-pentenoate hydratase (EC 4.2.1.80), encoded by COBRAProtein11.

Genes: COBRAProtein96, COBRAProtein97, COBRAProtein98, COBRAProtein164, COBRAProtein165, COBRAProtein266, COBRAProtein267, COBRAProtein268, COBRAProtein451, COBRAProtein637, COBRAProtein85, COBRAProtein86, COBRAProtein120, COBRAProtein446, COBRAProtein173, COBRAProtein660, COBRAProtein664, COBRAProtein676, COBRAProtein739, COBRAProtein741, COBRAProtein742, COBRAProtein740, COBRAProtein743, COBRAProtein668, COBRAProtein666, COBRAProtein449, COBRAProtein781, COBRAProtein827, COBRAProtein828, COBRAProtein836, COBRAProtein860, COBRAProtein11